Riboflavin metabolism in Anabaena cylindrica PCC 7122
Subsystem of KBase model GCF_000317695.1, a genome-scale metabolic model of Anabaena cylindrica PCC 7122. It holds 9 reactions and 6 genes.
The model file names no subsystems; reactions are grouped by the subsystem or pathway that their identifiers have in BiGG, VMH, KEGG or MetaCyc, so a group may be only a fragment of its pathway.

1. D-ribulose 5-phosphate formate-lyase (L-3,4-dihydroxybutan-2-one 4-phosphate-forming), EC 4.1.99.12
   D-Ribulose5-phosphate → Formate + H+ + 3-4-dihydroxy-2-butanone4-phosphate  (cytosol)
   Genes: ANACY_RS15095 and ANACY_RS13280

2. 5-amino-6-(D-ribitylamino)uracil butanedionetransferase, EC 2.5.1.78
   4--1-D-Ribitylamino-5-aminouracil + 3-4-dihydroxy-2-butanone4-phosphate ⇌ 2 H2O + Phosphate + H+ + 6-7-Dimethyl-8--1-D-ribityllumazine  (cytosol)
   Genes: ANACY_RS23615

3. 6,7-Dimethyl-8-(1-D-ribityl)lumazine:6,7-dimethyl-8-(1-D-ribityl)lumazine 2,3-butanediyltransferase, EC 2.5.1.9
   H+ + 2 6-7-Dimethyl-8--1-D-ribityllumazine → Riboflavin + 4--1-D-Ribitylamino-5-aminouracil  (cytosol)
   Genes: ANACY_RS08920

4. ATP:riboflavin 5'-phosphotransferase, EC 2.7.1.26
   ATP + Riboflavin ⇌ ADP + FMN + H+  (cytosol)
   Genes: ANACY_RS25230

5. ATP:FMN adenylyltransferase, EC 2.7.7.2
   ATP + FMN → PPi + FAD  (cytosol)
   Genes: ANACY_RS25230

6. GTP 7,8-8,9-dihydrolase (diphosphate-forming), EC 3.5.4.25
   3 H2O + GTP → PPi + Formate + 3 H+ + 2,5-Diamino-6-(5'-phosphoribosylamino)-4-pyrimidineone  (cytosol)
   Genes: ANACY_RS15095 and ANACY_RS13280

7. 2,5-Diamino-6-hydroxy-4-(5-phosphoribosylamino)-pyrimidine 2-aminohydrolase, EC 3.5.4.26
   H2O + H+ + 2,5-Diamino-6-(5'-phosphoribosylamino)-4-pyrimidineone → NH3 + 5-Amino-6--5-phosphoribosylaminouracil  (cytosol)
   Genes: ANACY_RS02855

8. 5-amino-6-(5-phosphoribitylamino)uracil:NADP+ 1'-oxidoreductase, EC 1.1.1.193
   NADP + 5-Amino-6--5-phosphoribitylaminouracil ⇌ NADPH + H+ + 5-Amino-6--5-phosphoribosylaminouracil  (cytosol)
   Genes: ANACY_RS02855

9. pyrimidine phosphatase, EC 3.1.3.-, 3.1.3.104
   H2O + 5-Amino-6--5-phosphoribitylaminouracil → Phosphate + 4--1-D-Ribitylamino-5-aminouracil  (cytosol)

Genes: ANACY_RS15095, ANACY_RS13280, ANACY_RS25230, ANACY_RS23615, ANACY_RS08920, ANACY_RS02855